Glutathione metabolism in an organism or community that the file does not name
Subsystem of 1018 (emmaatlls/git_repository_emma), a genome-scale metabolic model of an organism or community that the file does not name. It holds 3 reactions and 8 genes.
The model file names no subsystems; reactions are grouped by the subsystem or pathway that their identifiers have in BiGG, VMH, KEGG or MetaCyc, so a group may be only a fragment of its pathway.

reaction | equation | compartment | EC | gene rule | PMID
Glutathione peridoxase | 2 Reduced glutathione + Hydrogen peroxide -> Oxidized glutathione + 2 H2O | cytosol | 1.11.1.9 | ALHEKM_03823 or ALHEKM_06210 or ALHEKM_06873 | -
Glutathione hydralase (periplasmic) | Reduced glutathione + H2O -> Cys Gly + L-Glutamate | cytosol | 3.4.19.13 | ALHEKM_04204 | -
5-Oxoproline amidohydrolase (ATP-hydrolysing) (ir) | 5-Oxoproline + ATP + 2 H2O -> ADP + L-Glutamate + H+ + Phosphate | cytosol | 3.5.2.9 | ALHEKM_05690 or ALHEKM_06780 or (ALHEKM_05606 and ALHEKM_05607) | -